# Cardiolipin Biosynthesis CL(i-13:0/i-13:0/i-24:0/a-17:0)[rac] (SMP0383388)

Organism: Homo sapiens
Category: Metabolite Pathway / Metabolic

## Description
Cardiolipin (CL) is an important component of the inner mitochondrial membrane where it constitutes about 20% of the total lipid composition. It is essential for the optimal function of numerous enzymes that are involved in mitochondrial energy metabolism (Wikipedia). Cardiolipin biosynthesis occurs mainly in the mitochondria, but there also exists an alternative synthesis route for CDP-diacylglycerol that takes place in the endoplasmic reticulum. This second route may supplement this pathway. All membrane-localized enzymes are coloured dark green in the image. First, dihydroxyacetone phosphate (or glycerone phosphate) from glycolysis is used by the cytosolic enzyme glycerol-3-phosphate dehydrogenase [NAD(+)] to synthesize sn-glycerol 3-phosphate. Second, the mitochondrial outer membrane enzyme glycerol-3-phosphate acyltransferase esterifies an acyl-group to the sn-1 position of sn-glycerol 3-phosphate to form 1-acyl-sn-glycerol 3-phosphate (lysophosphatidic acid or LPA). Third, the enzyme 1-acyl-sn-glycerol-3-phosphate acyltransferase converts LPA into phosphatidic acid (PA or 1,2-diacyl-sn-glycerol 3-phosphate) by esterifying an acyl-group to the sn-2 position of the glycerol backbone. PA is then transferred to the inner mitochondrial membrane to continue cardiolipin synthesis. Fourth, magnesium-dependent phosphatidate cytidylyltransferase catalyzes the conversion of PA into CDP-diacylglycerol. Fifth, CDP-diacylglycerol--glycerol-3-phosphate 3-phosphatidyltransferase synthesizes phosphatidylglycerophosphate (PGP). Sixth, phosphatidylglycerophosphatase and protein-tyrosine phosphatase dephosphorylates PGP to form phosphatidylglycerol (PG). Last, cardiolipin synthase catalyzes the synthesis of cardiolipin by transferring a phosphatidyl group from a second CDP-diacylglycerol to PG. It requires a divalent metal cation cofactor.

## Reactions among these elements
1. Dihydroxyacetone phosphate + NADH => Glycerol 3-phosphate + NAD; enzyme: Glycerol-3-phosphate dehydrogenase [NAD(+)], cytoplasmic (GPD1)
2. Isotridecanoyl-CoA + Glycerol 3-phosphate => Coenzyme A + LysoPA(i-13:0/0:0); enzyme: Glycerol-3-phosphate acyltransferase (GPAM)
3. LysoPA(i-13:0/0:0) + Isotridecanoyl-CoA => PA(i-13:0/i-13:0) + Coenzyme A; enzyme: 1-Acyl-sn-glycerol-3-phosphate acyltransferase epsilon (AGPAT5)
4. Cytidine triphosphate + PA(i-13:0/i-13:0) => Pyrophosphate + CDP-DG(i-13:0/i-13:0); enzyme: Phosphatidate cytidylyltransferase 2 (CDS2)
5. CDP-DG(i-13:0/i-13:0) + Glycerol 3-phosphate => PGP(i-13:0/i-13:0) + Cytidine monophosphate; enzyme: CDP-diacylglycerol--glycerol-3-phosphate 3-phosphatidyltransferase, mitochondrial (PGS1)

## Proteins
Glycerol-3-phosphate dehydrogenase [NAD(+)], cytoplasmic (GPD1, P21695); 1-Acyl-sn-glycerol-3-phosphate acyltransferase epsilon (AGPAT5, Q9NUQ2); Phosphatidate cytidylyltransferase 2 (CDS2, O95674); CDP-diacylglycerol--glycerol-3-phosphate 3-phosphatidyltransferase, mitochondrial (PGS1, Q32NB8); Phosphatidylglycerophosphatase and protein-tyrosine phosphatase 1 (PTPMT1, Q8WUK0); Cardiolipin synthase (CRLS1, Q9UJA2); Glycerol-3-phosphate acyltransferase

## Genes in the diagram
GPAM

## Metabolites
CDP-DG(i-13:0/i-13:0); CDP-DG(i-24:0/a-17:0); Coenzyme A; Cytidine monophosphate; Cytidine triphosphate; Dihydroxyacetone phosphate; Glycerol 3-phosphate; Hydrogen Ion; Isotridecanoyl-CoA; LysoPA(i-13:0/0:0); NAD; NADH; PA(i-13:0/i-13:0); PG(16:0/16:0); PGP(i-13:0/i-13:0); Phosphate; Pyrophosphate; Water

## References
PMID 16678169, PMID 21173190, PMID 22409430, PMID 16460752, PMID 24549054, PMID 7772607, PMID 14702039, PMID 17974005